Gut microbiome atlas model msp_1382: Porphyrin and chlorophyll metabolism
Organism: Clostridiales bacterium CIM:MAG 1534 (metagenomic species pangenome msp_1382)
13 reactions.
The model file names no subsystems; reactions are grouped by the subsystem or pathway that their identifiers have in BiGG, VMH, KEGG or MetaCyc, so a group may be only a fragment of its pathway.

- 2 5-Aminolevulinate → 2 H2O + H+ + Porphobilinogen in the cytosol. 5-Aminolevulinate hydro-lyase(adding 5-aminolevulinate and (EC 4.2.1.24), no gene assigned.
- H2O + 4 Porphobilinogen → 4 NH3 + Hydroxymethylbilane in the cytosol. Porphobilinogen ammonia-lyase (polymerizing) (EC 2.5.1.61, 4.3.1.8), no gene assigned.
- Hydroxymethylbilane ⇌ H2O + UroporphyrinogenIII in the cytosol. Hydroxymethylbilane hydro-lyase(cyclizing) (EC 4.2.1.75), no gene assigned.
- 2 S-Adenosyl-L-methionine + UroporphyrinogenIII ⇌ 2 S-Adenosyl-homocysteine + 2 H+ + Precorrin 2 in the cytosol. S-Adenosyl-L-methionine:uroporphyrin-III C-methyltransferase (EC 2.1.1.107), no gene assigned.
- 5-Aminolevulinate ⇌ L-Glutamate1-semialdehyde in the cytosol. (S)-4-Amino-5-oxopentanoate 4,5-aminomutase (EC 5.4.3.8), no gene assigned.
- NADPH + H+ + L-Glutamyl-tRNA-Glu ⇌ NADP + L-Glutamate1-semialdehyde + tRNA-Glu in the cytosol. L-glutamate-semialdehyde: NADP+ (EC 1.2.1.70), no gene assigned.
- ATP + L-Glutamate + H+ + tRNA-Glu → PPi + AMP + L-Glutamyl-tRNA-Glu in the cytosol. L-Glutamate:tRNA(Glu) ligase (AMP-forming) (EC 6.1.1.17, 6.1.1.24), no gene assigned.
- 2 H+ + Siroheme → Sirohydrochlorin + Fe2+ in the cytosol. S-Adenosyl-L-methionine:uroporphyrin-III C-methyltransferase (EC 4.99.1.4), no gene assigned.
- NADH + H+ + Sirohydrochlorin → NAD + Precorrin 2 in the cytosol. S-Adenosyl-L-methionine:uroporphyrin-III C-methyltransferase (EC 1.3.1.76, 2.1.1.107), no gene assigned.
- Protoporphyrin + Fe2+ → Heme + 2 H+ in the cytosol. Protoporphyrin ferro-lyase (EC 4.99.1.1), no gene assigned.
- Nicotinate ribonucleotide + Dimethylbenzimidazole ⇌ H+ + Niacin + alpha-Ribazole 5'-phosphate in the cytosol. Nicotinate-nucleotide:dimethylbenzimidazole (EC 2.4.2.21), no gene assigned.
- Cobalt-precorrin 2 → 2 H+ + Co2+ + Sirohydrochlorin in the cytosol. sirohydrochlorin cobalt-lyase (EC 4.99.1.3), no gene assigned.
- 2 S-Adenosyl-L-methionine + CoproporphyrinogenIII ⇌ 2 CO2 + 2 L-Methionine + ProtoporphyrinogenIX + 2 5'-Deoxyadenosine in the cytosol. coproporphyrinogen-III:S-adenosyl-L-methionine (EC 1.3.99.22), no gene assigned.